A KEGG organism pathway
Organism: Brevundimonas sp. M20 (Prokaryotes > Bacteria > Alphaproteobacteria > Brevundimonas)
The steps and any description are KEGG's general ones. This genome's genes are matched to them by orthology.
Only part of this genome's gene assignments is listed here.

Reactions
* 3-Methyl-2-oxobutanoic acid => 2-Dehydropantoate. 5,10-Methylenetetrahydrofolate + 3-Methyl-2-oxobutanoic acid + H2O <=> Tetrahydrofolate + 2-Dehydropantoate (R01226, EC 2.1.2.11). Catalysed by 3-methyl-2-oxobutanoate hydroxymethyltransferase: panB (FKQ52_08410).
* Pantetheine 4'-phosphate <=> Dephospho-CoA. ATP + Pantetheine 4'-phosphate <=> Diphosphate + Dephospho-CoA (R03035, EC 2.7.7.3). Catalysed by pantetheine-phosphate adenylyltransferase: coaD (FKQ52_10560).
* Pantetheine 4'-phosphate <=> Dephospho-CoA. Dephospho-CoA + H2O <=> Pantetheine 4'-phosphate + AMP (R03036, EC 3.6.1.9). Catalysed by nucleoside triphosphate diphosphatase: mazG (FKQ52_07400).
* (S)-2-Acetolactate => (R)-2,3-Dihydroxy-3-methylbutanoate. (R)-2,3-Dihydroxy-3-methylbutanoate + NADP+ <=> (S)-2-Acetolactate + NADPH + H+ (R04439, EC 1.1.1.86). Catalysed by ketol-acid reductoisomerase: ilvC (FKQ52_05305), ilvC (FKQ52_10135).

The pathway described above: Pantothenate and CoA biosynthesis - Brevundimonas sp. M20
KEGG pathway breu00770
Class: Metabolism > Metabolism of cofactors and vitamins

Modules complete in this genome
* Valine/isoleucine biosynthesis, pyruvate => valine / 2-oxobutanoate => isoleucine (M00019)
* Coenzyme A biosynthesis, pantothenate => CoA (M00120)
